Folate Metabolism in an organism or community that the file does not name
Subsystem of AP014655.1 (sDiegoMart/coralme), a genome-scale metabolic model of an organism or community that the file does not name. It holds 9 reactions and 12 genes.
The model file names no subsystems; reactions are grouped by the subsystem or pathway that their identifiers have in BiGG, VMH, KEGG or MetaCyc, so a group may be only a fragment of its pathway.

1. Glycolaldehyde dehydrogenase, EC 1.2.1.21, 1.2.1.-
   H2O + NAD+ + Glycolaldehyde → 2 H+ + NADH + Glycolate  (cytosol)
   Genes: G_PA14_38840 [MT1_2403] or G_PA14_11810 [MT1_1083]
   Rhea 20001, 20002; KEGG R01333; MetaNetX MNXR100060

2. 2-amino-4-hydroxy-6-hydroxymethyldihydropteridine diphosphokinase, EC 2.7.6.3
   ATP + 2 Amino 4 hydroxy 6 hydroxymethyl 7 8 dihydropteridine → H+ + AMP + 2 Amino 4 hydroxy 6 hydroxymethyl 7 8 dihydropteridine diphosphate  (cytosol)
   Genes: G_PA14_62570 [MT1_3674] or G_PA14_07600 [MT1_4191]
   MetaNetX MNXR138523

3. Dihydropteroate synthase, EC 2.5.1.15
   4-Aminobenzoate + 2 Amino 4 hydroxy 6 hydroxymethyl 7 8 dihydropteridine diphosphate → Diphosphate + Dihydropteroate  (cytosol)
   Genes: G_PA14_62850 [MT1_3696]
   MetaNetX MNXR143108

4. Formyltetrahydrofolate deformylase, EC 3.5.1.10
   10-Formyltetrahydrofolate + H2O → H+ + Formate + 5,6,7,8-Tetrahydrofolate  (cytosol)
   Genes: G_PA14_56060 [MT1_3585]
   Rhea 19833, 19834; KEGG R00944; MetaNetX MNXR99669

5. Glycine Cleavage System, EC 1.4.4.2, 1.8.1.4, 2.1.2.10
   NAD+ + Glycine + 5,6,7,8-Tetrahydrofolate → Ammonium + NADH + CO2 + 5,10-Methylenetetrahydrofolate  (cytosol)
   Genes: G_PA14_68860 [MT1_0645] and G_PA14_68850 [MT1_0646] and G_PA14_68870 [MT1_0644] and G_PA14_43970 [MT1_2024]
   Rhea 27758, 27759; KEGG R01221; MetaNetX MNXR100330

6. 5 10 methylenetetrahydrofolatereductase  NADPH, EC 1.5.1.20
   2 H+ + NADPH + 5,10-Methylenetetrahydrofolate → NADP+ + 5-Methyltetrahydrofolate  (cytosol)
   Genes: G_PA14_05590 [MT1_0781]
   Rhea 19817, 19818; KEGG R01224; MetaNetX MNXR101752

7. Methylenetetrahydrofolate dehydrogenase (NADP), EC 1.5.1.5, 3.5.4.9
   NADP+ + 5,10-Methylenetetrahydrofolate ⇌ NADPH + 5,10-Methenyltetrahydrofolate  (cytosol)
   Genes: G_PA14_41350 [MT1_2520]
   Rhea 22812, 22813; KEGG R01220; MetaNetX MNXR101749

8. Methenyltetrahydrofolate cyclohydrolase, EC 1.5.1.15, 3.5.4.9, 1.5.1.5
   H2O + 5,10-Methenyltetrahydrofolate ⇌ 10-Formyltetrahydrofolate + H+  (cytosol)
   Genes: G_PA14_41350 [MT1_2520]
   Rhea 23700, 23701; KEGG R01655; MetaNetX MNXR101748

9. 5,10-methylenetetrahydrofolate reductase (NADH), EC 1.5.1.20
   2 H+ + NADH + 5,10-Methylenetetrahydrofolate → NAD+ + 5-Methyltetrahydrofolate  (cytosol)
   Genes: G_PA14_05590 [MT1_0781]
   Rhea 19821, 19822; KEGG R07168; MetaNetX MNXR101751

Genes: G_PA14_62850, G_PA14_56060, G_PA14_38840, G_PA14_11810, G_PA14_62570, G_PA14_07600, G_PA14_41350, G_PA14_05590, G_PA14_68860, G_PA14_68850, G_PA14_68870, G_PA14_43970